Path2Models BMID000000142402: Fatty acid biosynthesis
Organism: Pseudomonas putida (strain BIRD-1)
28 reactions and 19 genes.
The model assigns no subsystems; reactions are grouped by the KEGG pathway of their KEGG reaction, so a group may be only a fragment of its pathway. Arrows are two-way because the pipeline did not curate directions.

1. R07764 (MNXR148_i), EC 4.2.1.134
   H2O + (2E)-Octadecenoyl-[acp] <-> 3-Hydroxyoctadecanoyl-[acp]  (intracellular)
   Genes: PPUBIRD1_4013
   KEGG R07764

2. R07763 (MNXR192_i), EC 1.1.1.100
   H(+) + 3-Oxostearoyl-[acp] + NADPH <-> 3-Hydroxyoctadecanoyl-[acp] + NADP(+)  (intracellular)
   Genes: PPUBIRD1_0631 or PPUBIRD1_2441 or PPUBIRD1_2917 or PPUBIRD1_3142 or PPUBIRD1_3709 or PPUBIRD1_3761
   KEGG R07763

3. (3R)-3-Hydroxypalmitoyl-[acyl-carrier-protein]:NADP+ oxidoreductase (MNXR190_i), EC 1.1.1.100, 2.3.1.85, 2.3.1.86
   H(+) + 3-oxopalmitoyl-[acyl-carrier protein] + NADPH <-> (3R)-3-Hydroxypalmitoyl-[acyl-carrier protein] + NADP(+)  (intracellular)
   Genes: PPUBIRD1_0631 or PPUBIRD1_2441 or PPUBIRD1_2917 or PPUBIRD1_3142 or PPUBIRD1_3709 or PPUBIRD1_3761
   KEGG R04543

4. (3R)-3-Hydroxypalmitoyl-[acyl-carrier-protein] hydro-lyase (MNXR146_i), EC 2.3.1.85, 2.3.1.86, 4.2.1.59, 4.2.1.61
   H2O + trans-Hexadec-2-enoyl-[acp] <-> (3R)-3-Hydroxypalmitoyl-[acyl-carrier protein]  (intracellular)
   Genes: PPUBIRD1_1678 or PPUBIRD1_4013
   KEGG R04544

5. (3R)-3-Hydroxytetradecanoyl-[acyl-carrier-protein]:NADP+ oxidoreductase (MNXR188_i), EC 1.1.1.100, 2.3.1.85, 2.3.1.86
   H(+) + 3-Oxotetradecanoyl-[acp] + NADPH <-> (3R)-3-Hydroxytetradecanoyl-[acyl-carrier protein] + NADP(+)  (intracellular)
   Genes: PPUBIRD1_0631 or PPUBIRD1_2441 or PPUBIRD1_2917 or PPUBIRD1_3142 or PPUBIRD1_3709 or PPUBIRD1_3761
   KEGG R04566

6. (3R)-3-Hydroxypalmitoyl-[acyl-carrier-protein] hydro-lyase (MNXR144_i), EC 2.3.1.85, 2.3.1.86, 4.2.1.59, 4.2.1.61
   H2O + trans-Tetradec-2-enoyl-[acp] <-> (3R)-3-Hydroxytetradecanoyl-[acyl-carrier protein]  (intracellular)
   Genes: PPUBIRD1_1678 or PPUBIRD1_4013
   KEGG R04568

7. (3R)-3-Hydroxydodecanoyl-[acyl-carrier-protein]:NADP+ oxidoreductase (MNXR186_i), EC 1.1.1.100, 2.3.1.85, 2.3.1.86
   H(+) + 3-Oxododecanoyl-[acp] + NADPH <-> (R)-3-Hydroxydodecanoyl-[acp] + NADP(+)  (intracellular)
   Genes: PPUBIRD1_0631 or PPUBIRD1_2441 or PPUBIRD1_2917 or PPUBIRD1_3142 or PPUBIRD1_3709 or PPUBIRD1_3761
   KEGG R04964

8. (3R)-3-Hydroxybutanoyl-[acyl-carrier-protein] hydro-lyase (MNXR142_i), EC 2.3.1.85, 2.3.1.86, 4.2.1.58, 4.2.1.59, 4.2.1.60, 4.2.1.61
   H2O + trans-Dodec-2-enoyl-[acp] <-> (R)-3-Hydroxydodecanoyl-[acp]  (intracellular)
   Genes: PPUBIRD1_1678 or PPUBIRD1_4013
   KEGG R04965

9. (3R)-3-Hydroxydecanoyl-[acyl-carrier-protein]:NADP+ oxidoreductase (MNXR185_i), EC 1.1.1.100, 2.3.1.85, 2.3.1.86
   H(+) + 3-Oxodecanoyl-[acp] + NADPH <-> (3R)-3-Hydroxydecanoyl-[acyl-carrier protein] + NADP(+)  (intracellular)
   Genes: PPUBIRD1_0631 or PPUBIRD1_2441 or PPUBIRD1_2917 or PPUBIRD1_3142 or PPUBIRD1_3709 or PPUBIRD1_3761
   KEGG R04534

10. (3R)-3-Hydroxybutanoyl-[acyl-carrier-protein] hydro-lyase (MNXR141_i), EC 2.3.1.85, 2.3.1.86, 4.2.1.58, 4.2.1.59, 4.2.1.60, 4.2.1.61
   H2O + trans-Dec-2-enoyl-[acp] <-> (3R)-3-Hydroxydecanoyl-[acyl-carrier protein]  (intracellular)
   Genes: PPUBIRD1_1678 or PPUBIRD1_4013
   KEGG R04535

11. (3R)-3-Hydroxyoctanoyl-[acyl-carrier-protein]:NADP+ oxidoreductase (MNXR196_i), EC 1.1.1.100, 2.3.1.85, 2.3.1.86
   H(+) + 3-Oxooctanoyl-[acp] + NADPH <-> (3R)-3-Hydroxyoctanoyl-[acyl-carrier protein] + NADP(+)  (intracellular)
   Genes: PPUBIRD1_0631 or PPUBIRD1_2441 or PPUBIRD1_2917 or PPUBIRD1_3142 or PPUBIRD1_3709 or PPUBIRD1_3761
   KEGG R04536

12. (3R)-3-Hydroxybutanoyl-[acyl-carrier-protein] hydro-lyase (MNXR152_i), EC 2.3.1.85, 2.3.1.86, 4.2.1.58, 4.2.1.59, 4.2.1.61
   H2O + trans-Oct-2-enoyl-[acp] <-> (3R)-3-Hydroxyoctanoyl-[acyl-carrier protein]  (intracellular)
   Genes: PPUBIRD1_1678 or PPUBIRD1_4013
   KEGG R04537

13. (3R)-3-Hydroxyhexanoyl-[acyl-carrier-protein]:NADP+ oxidoreductase (MNXR195_i), EC 1.1.1.100, 2.3.1.85, 2.3.1.86
   H(+) + 3-Oxohexanoyl-[acp] + NADPH <-> (R)-3-Hydroxyhexanoyl-[acp] + NADP(+)  (intracellular)
   Genes: PPUBIRD1_0631 or PPUBIRD1_2441 or PPUBIRD1_2917 or PPUBIRD1_3142 or PPUBIRD1_3709 or PPUBIRD1_3761
   KEGG R04953

14. (3R)-3-Hydroxybutanoyl-[acyl-carrier-protein] hydro-lyase (MNXR151_i), EC 2.3.1.85, 2.3.1.86, 4.2.1.58, 4.2.1.59
   H2O + trans-Hex-2-enoyl-[acp] <-> (R)-3-Hydroxyhexanoyl-[acp]  (intracellular)
   Genes: PPUBIRD1_1678 or PPUBIRD1_4013
   KEGG R04954

15. (3R)-3-Hydroxybutanoyl-[acyl-carrier protein]:NADP+ oxidoreductase (MNXR15709_i), EC 1.1.1.100, 2.3.1.85, 2.3.1.86
   H(+) + acetoacetyl-[acyl-carrier protein] + NADPH <-> NADP(+) + (3R)-3-Hydroxybutanoyl-[acyl-carrier protein]  (intracellular)
   Genes: PPUBIRD1_0631 or PPUBIRD1_2441 or PPUBIRD1_2917 or PPUBIRD1_3142 or PPUBIRD1_3709 or PPUBIRD1_3761
   KEGG R04533

16. (3R)-3-Hydroxybutanoyl-[acyl-carrier-protein] hydro-lyase (MNXR7646_i), EC 4.2.1.58, 4.2.1.59
   H2O + But-2-enoyl-[acyl-carrier protein] <-> (3R)-3-Hydroxybutanoyl-[acyl-carrier protein]  (intracellular)
   Genes: PPUBIRD1_1678 or PPUBIRD1_4013
   KEGG R04428

17. acetyl-CoA:[acyl-carrier-protein] S-acetyltransferase (MNXR35617_i), EC 2.3.1.179, 2.3.1.180, 2.3.1.38, 2.3.1.41, 2.3.1.85, 2.3.1.86
   CoA + acetyl-[acyl-carrier protein] <-> acetyl-CoA(4-) + holo-[acyl-carrier protein]  (intracellular)
   Genes: PPUBIRD1_1463
   KEGG R01624

18. R07762 (MNXR36453_i), EC 2.3.1.179, 2.3.1.199, 2.3.1.41
   CO(2) + 3-Oxostearoyl-[acp] + holo-[acyl-carrier protein] <-> carboxyacetyl-[acyl-carrier protein] + palmitoyl-[acyl-carrier protein]  (intracellular)
   Genes: PPUBIRD1_2461 or PPUBIRD1_3707 or PPUBIRD1_1677
   KEGG R07762

19. Acyl-[acyl-carrier-protein]:malonyl-[acyl-carrier-protein] C-acyltransferase (decarboxylating) (MNXR36022_i), EC 2.3.1.179, 2.3.1.180, 2.3.1.41, 2.3.1.85, 2.3.1.86
   acetyl-[acyl-carrier protein] + carboxyacetyl-[acyl-carrier protein] <-> acetoacetyl-[acyl-carrier protein] + CO(2) + holo-[acyl-carrier protein]  (intracellular)
   Genes: PPUBIRD1_1463 or PPUBIRD1_1677 or PPUBIRD1_2461 or PPUBIRD1_3707
   KEGG R04355

20. Tetradecanoyl-[acyl-carrier protein]:malonyl-[acyl-carrier-protein] C-acyltransferase (decarboxylating) (MNXR36129_i), EC 2.3.1.179, 2.3.1.180, 2.3.1.41, 2.3.1.85, 2.3.1.86
   CO(2) + 3-oxopalmitoyl-[acyl-carrier protein] + holo-[acyl-carrier protein] <-> carboxyacetyl-[acyl-carrier protein] + myristoyl-[acyl-carrier protein]  (intracellular)
   Genes: PPUBIRD1_2461 or PPUBIRD1_3707 or PPUBIRD1_1677
   KEGG R04968

21. dodecanoyl-[acyl-carrier-protein]:malonyl-[acyl-carrier-protein] C-acyltransferase (decarboxylating) (MNXR54913_i), EC 2.3.1.179, 2.3.1.180, 2.3.1.41, 2.3.1.85, 2.3.1.86
   CO(2) + 3-Oxotetradecanoyl-[acp] + holo-[acyl-carrier protein] <-> carboxyacetyl-[acyl-carrier protein] + a dodecanoyl-[acp]  (intracellular)
   Genes: PPUBIRD1_2461 or PPUBIRD1_3707 or PPUBIRD1_1677
   KEGG R04726

22. Decanoyl-[acyl-carrier protein]:malonyl-[acyl-carrier-protein] C-acyltransferase (decarboxylating) (MNXR36128_i), EC 2.3.1.179, 2.3.1.180, 2.3.1.41, 2.3.1.85, 2.3.1.86
   CO(2) + 3-Oxododecanoyl-[acp] + holo-[acyl-carrier protein] <-> decanoyl-[acyl-carrier protein] + carboxyacetyl-[acyl-carrier protein]  (intracellular)
   Genes: PPUBIRD1_2461 or PPUBIRD1_3707 or PPUBIRD1_1677
   KEGG R04963

23. Octanoyl-[acyl-carrier protein]:malonyl-[acyl-carrier-protein] C-acyltransferase (decarboxylating) (MNXR36127_i), EC 2.3.1.179, 2.3.1.180, 2.3.1.41, 2.3.1.85, 2.3.1.86
   CO(2) + 3-Oxodecanoyl-[acp] + holo-[acyl-carrier protein] <-> carboxyacetyl-[acyl-carrier protein] + octanoyl-[acyl-carrier protein]  (intracellular)
   Genes: PPUBIRD1_2461 or PPUBIRD1_3707 or PPUBIRD1_1677
   KEGG R04960

24. hexanoyl-[acyl-carrier protein]:malonyl-[acyl-carrier-protein] C-acyltransferase (decarboxylating) (MNXR36126_i), EC 2.3.1.179, 2.3.1.180, 2.3.1.41, 2.3.1.85, 2.3.1.86
   CO(2) + 3-Oxooctanoyl-[acp] + holo-[acyl-carrier protein] <-> carboxyacetyl-[acyl-carrier protein] + Hexanoyl-[acp]  (intracellular)
   Genes: PPUBIRD1_2461 or PPUBIRD1_3707 or PPUBIRD1_1677
   KEGG R04957

25. butyryl-[acyl-carrier protein]:malonyl-[acyl-carrier-protein] C-acyltransferase (decarboxylating) (MNXR36125_i), EC 2.3.1.179, 2.3.1.180, 2.3.1.41, 2.3.1.85, 2.3.1.86
   CO(2) + 3-Oxohexanoyl-[acp] + holo-[acyl-carrier protein] <-> carboxyacetyl-[acyl-carrier protein] + Butyryl-[acp]  (intracellular)
   Genes: PPUBIRD1_2461 or PPUBIRD1_3707 or PPUBIRD1_1677
   KEGG R04952

26. Malonyl-CoA:[acyl-carrier-protein] S-malonyltransferase (MNXR35619_i), EC 2.3.1.0, 2.3.1.39, 2.3.1.85, 2.3.1.86
   CoA + carboxyacetyl-[acyl-carrier protein] <-> malonyl-CoA(5-) + holo-[acyl-carrier protein]  (intracellular)
   Genes: PPUBIRD1_3710
   KEGG R01626

27. Acetyl-CoA:carbon-dioxide ligase (ADP-forming) (MNXR358_i), EC 6.4.1.2
   H(+) + malonyl-CoA(5-) + ADP + phosphate <-> acetyl-CoA(4-) + ATP + bicarbonate  (intracellular)
   Genes: PPUBIRD1_0608 or PPUBIRD1_0609 or PPUBIRD1_3674 or PPUBIRD1_4008
   KEGG R00742

28. Palmitate:CoA ligase (AMP-forming) (MNXR2003_i), EC 6.2.1.12, 6.2.1.3
   diphosphate(3-) + AMP + palmitoyl-CoA <-> palmitate + CoA + ATP  (intracellular)
   Genes: PPUBIRD1_1348 or PPUBIRD1_1349
   KEGG R01280